β-alaninebiosynthesisII in an organism or community that the file does not name
Subsystem of PlantCoreMetabolism v2.0.0 (sshameer/Sorghum), a genome-scale metabolic model of an organism or community that the file does not name. It holds 4 reactions.

1. PROPCOASYN-RXN:NIL (PROPCOASYN_RXN_x), EC 1.3.99.3
   PROPIONYL-COA + NAD -> ACRYLYL-COA + NADH + H+  (peroxisome)

2. RXN-6383:NIL (RXN_6383_x), EC 4.2.1.17
   3-HYDROXY-PROPIONYL-COA <-> H2O + ACRYLYL-COA + 4 H+  (peroxisome)

3. RXN-6384:NIL (RXN_6384_x), EC 3.1.2.4
   H2O + 3-HYDROXY-PROPIONYL-COA -> 5 H+ + CO-A + 3-HYDROXY-PROPIONATE  (peroxisome)

4. 3-HYDROXYPROPIONATE-DEHYDROGENASE-RXN:NIL (3_HYDROXYPROPIONATE_DEHYDROGENASE_RXN_m), EC 1.1.1.59
   NAD + 3-HYDROXY-PROPIONATE -> H+ + NADH + MALONATE-S-ALD  (mitochondrion)